gluconeogenesis I in an organism or community that the file does not name
Subsystem of SRR22360833_bin.26 (ParkinsonLab/Chicken_microbiome), a genome-scale metabolic model of an organism or community that the file does not name. It holds 8 reactions and 5 genes.
The model file names no subsystems; reactions are grouped by the subsystem or pathway that their identifiers have in BiGG, VMH, KEGG or MetaCyc, so a group may be only a fragment of its pathway.

- D-fructose-1,6-bisphosphate <=> Glyceraldehyde3-phosphate + Glycerone-phosphate in the cytosol. D-fructose-1,6-bisphosphate D-glyceraldehyde-3-phosphate-lyase (glycerone-phosphate-forming) (EC 4.1.2.13, 4.1.2.7), encoded by k141_194884_2087_2959.
- Glyceraldehyde3-phosphate <=> Glycerone-phosphate in the cytosol. D-glyceraldehyde-3-phosphate aldose-ketose-isomerase (EC 5.3.1.1), encoded by k141_184834_11289_12014.
- Sedoheptulose 1,7-bisphosphate <=> Glycerone-phosphate + D-Erythrose4-phosphate in the cytosol. Sedoheptulose 1,7-bisphosphate D-glyceraldehyde-3-phosphate-lyase (EC 4.1.2.13, 4.1.2.7), encoded by k141_194884_2087_2959.
- D-fructose-1-phosphate <=> Glycerone-phosphate + D-Glyceraldehyde in the cytosol. D-Fructose 1-phosphate D-glyceraldehyde-3-phosphate-lyase (EC 4.1.2.13, 4.1.2.7), encoded by k141_194884_2087_2959.
- 1,6-di-O-phosphonato-beta-D-fructofuranose <=> Glyceraldehyde3-phosphate + Glycerone-phosphate in the cytosol. beta-D-fructose-1,6-bisphosphate D-glyceraldehyde-3-phosphate-lyase (glycerone-phosphate-forming) (EC 4.1.2.13, 4.1.2.7), encoded by k141_194884_2087_2959.
- Phosphate + NAD + Glyceraldehyde3-phosphate <=> H+ + NADH + 1,3-Bisphospho-D-glycerate in the cytosol. D-Glyceraldehyde-3-phosphate:NAD+ oxidoreductase(phosphorylating) (EC 1.2.1.12), encoded by k141_9539_4759_3752.
- ATP + 3-Phosphoglycerate <=> ADP + 1,3-Bisphospho-D-glycerate in the cytosol. ATP:3-phospho-D-glycerate 1-phosphotransferase (EC 2.7.2.3), encoded by k141_184834_10118_11290.
- 2-Phospho-D-glycerate <=> 3-Phosphoglycerate in the cytosol. 2-Phospho-D-glycerate 2,3-phosphomutase (EC 5.4.2.12), encoded by k141_12937_2271_3743.

Genes: k141_184834_11289_12014, k141_9539_4759_3752, k141_194884_2087_2959, k141_184834_10118_11290, k141_12937_2271_3743